Pyrimidine metabolism in Pseudomonas aeruginosa PAO1
Subsystem of simulation_71 (FioSysBio/findtargetsweb), a genome-scale metabolic model of Pseudomonas aeruginosa PAO1. It holds 50 reactions and 31 genes.
The model file names no subsystems; reactions are grouped by the subsystem or pathway that their identifiers have in BiGG, VMH, KEGG or MetaCyc, so a group may be only a fragment of its pathway.

- H2O + 2 ATP + L-Glutamine + H2CO3 => 2 ADP + Phosphate + L-Glutamate + H+ + Carbamoylphosphate in the cytoplasm. carbamoyl-phosphate synthase (glutamine-hydrolysing) (EC 6.3.5.5), encoded by carA and carB.
- L-Aspartate + Carbamoylphosphate => Phosphate + 2 H+ + N-Carbamoyl-L-aspartate in the cytoplasm. aspartate carbamoyltransferase (EC 2.1.3.2), encoded by pyrB.
- H+ + N-Carbamoyl-L-aspartate => H2O + S-Dihydroorotate in the cytoplasm. dihydroorotase (EC 3.5.2.3), encoded by pyrC.
- O2 + S-Dihydroorotate => H2O2 + Orotate in the cytoplasm. (S)-Dihydroorotate:oxygen oxidoreductase (EC 1.3.3.1, 1.3.98.1), encoded by pyrD.
- PRPP + Orotate => PPi + Orotidylic acid in the cytoplasm. orotate phosphoribosyltransferase (EC 2.4.2.10), encoded by pyrE.
- H+ + Orotidylic acid => CO2 + UMP in the cytoplasm. orotidine-5-phosphate decarboxylase (EC 4.1.1.23), encoded by pyrF.
- H2O + UMP => Phosphate + H+ + Uridine in the cytoplasm. 5-nucleotidase (UMP) (EC 3.1.3.5), encoded by surE.
- ATP + UMP => ADP + UDP in the cytoplasm. UMP kinase (EC 2.7.4.14, 2.7.4.22, 2.7.4.4), encoded by pyrH.
- PPi + Orotidylic acid => PRPP + Orotate in the cytoplasm. orotate phosphoribosyltransferase (EC 2.4.2.10), encoded by pyrE.
- Uracil + PRPP => PPi + UMP in the cytoplasm. uracil phosphoribosyltransferase (EC 2.4.2.9), encoded by upp or pyrR.
- H2O + S-Dihydroorotate => H+ + N-Carbamoyl-L-aspartate in the cytoplasm. dihydroorotase (EC 3.5.2.3), encoded by pyrC.
- H2O + H+ + Cytosine => NH3 + Uracil in the cytoplasm. Cytosine deaminase (EC 3.5.4.1), encoded by codA.
- Uracil + ribose-5-phosphate => H2O + Pseudouridine 5'-phosphate in the cytoplasm. yUMP synthetase (EC 3.2.-.-, 4.2.1.70), encoded by truB or rluC or rluA or truA or rluD.
- H2O + Hydrouracil => H+ + 3-Ureidopropanoate in the cytoplasm. dihydropyrimidinase (EC 3.5.2.2), encoded by dht.
- ATP + CMP => ADP + CDP in the cytoplasm. cytidylate kinase (CMP) (EC 2.7.4.14, 2.7.4.25), encoded by cmk.
- CDP + trdrd => H2O + dCDP + trdox in the cytoplasm. ribonucleoside-diphosphate reductase (CDP) (EC 1.17.4.1), encoded by nrdA and nrdB.
- ADP + dCDP => ATP + dCMP in the cytoplasm. cytidylate kinase (dCMP) (EC 2.7.4.14, 2.7.4.25), encoded by cmk.
- ATP + dCMP => ADP + dCDP in the cytoplasm. cytidylate kinase (dCMP) (EC 2.7.4.14, 2.7.4.25), encoded by cmk.
- ATP + dCDP => ADP + dCTP in the cytoplasm. nucleoside-diphosphate kinase (ATP:dCDP) (EC 2.7.4.6), encoded by ndk.
- H2O + H+ + dCTP => NH3 + dUTP in the cytoplasm. dCTP deaminase (EC 3.5.4.13), encoded by PA3480.
- ADP + dUTP => ATP + dUDP in the cytoplasm. nucleoside-diphosphate kinase (ATP:dUDP) (EC 2.7.4.6), encoded by ndk.
- ADP + dUDP => ATP + dUMP in the cytoplasm. uridylate kinase (dUMP) (EC 2.7.4.4, 2.7.4.9), encoded by pyrH.
- 5-10-Methylenetetrahydrofolate + dUMP => dTMP + Dihydrofolate in the cytoplasm. thymidylate synthase (EC 2.1.1.45), encoded by thyA.
- ATP + dTMP => ADP + dTDP in the cytoplasm. dTMP kinase (EC 2.7.4.12, 2.7.4.13, 2.7.4.9), encoded by tmk.
- ADP + dTDP => ATP + dTMP in the cytoplasm. dTMP kinase (EC 2.7.4.12, 2.7.4.13, 2.7.4.9), encoded by tmk.
- H2O + dTMP => Phosphate + H+ + Thymidine in the cytoplasm. 5-nucleotidase (dTMP) (EC 3.1.3.35, 3.1.3.5), encoded by surE.
- ATP + dTDP => ADP + TTP in the cytoplasm. nucleoside-diphosphate kinase (ATP:dTDP) (EC 2.7.4.6), encoded by ndk.
- ADP + TTP => ATP + dTDP in the cytoplasm. nucleoside-diphosphate kinase (ATP:dTDP) (EC 2.7.4.6), encoded by ndk.
- H2O + TTP => Phosphate + H+ + dTDP in the cytoplasm. thymidine-triphosphatase irreversible (EC 3.6.1.15, 3.6.1.39, 3.6.1.5), encoded by hisE.
- H2O + dUMP => Phosphate + H+ + Deoxyuridine in the cytoplasm. 5'-nucleotidase (dUMP) (EC 3.1.3.5), encoded by surE.
- ATP + dUMP => ADP + dUDP in the cytoplasm. uridylate kinase (dUMP) (EC 2.7.4.4, 2.7.4.9), encoded by pyrH.
- ATP + dUDP => ADP + dUTP in the cytoplasm. nucleoside-diphosphate kinase (ATP:dUDP) (EC 2.7.4.6), encoded by ndk.
- H2O + dUTP => PPi + dUMP in the cytoplasm. dUTP diphosphatase (EC 3.6.1.19, 3.6.1.23), encoded by dut.
- ADP + dCTP => ATP + dCDP in the cytoplasm. nucleoside-diphosphate kinase (ATP:dCDP) (EC 2.7.4.6), encoded by ndk.
- H2O + dCMP => Phosphate + H+ + Deoxycytidine in the cytoplasm. 5-nucleotidase (dCMP) (EC 3.1.3.-, 3.1.3.5), encoded by surE.
- NADPH + H+ + trdox => NADP + trdrd in the cytoplasm. thioredoxin reductase (NADPH) (EC 1.6.4.5, 1.8.1.9), encoded by trxB1 or trxB2.
- NADP + trdrd => NADPH + H+ + trdox in the cytoplasm. thioredoxin reductase (NADPH) (EC 1.6.4.5, 1.8.1.9), encoded by trxB1 or trxB2.
- UDP + trdrd => H2O + dUDP + trdox in the cytoplasm. ribonucleoside-diphosphate reductase (UDP) (EC 1.17.4.1), encoded by nrdA and nrdB.
- CTP + trdrd => H2O + dCTP + trdox in the cytoplasm. ribonucleoside-triphosphate reductase (CTP) (EC 1.17.4.2), encoded by nrdD.
- UTP + trdrd => H2O + dUTP + trdox in the cytoplasm. ribonucleoside-triphosphate reductase (UTP) (EC 1.17.4.2), encoded by nrdD.
- ADP + CDP => ATP + CMP in the cytoplasm. cytidylate kinase (CMP) (EC 2.7.4.14, 2.7.4.25), encoded by cmk.
- ATP + CDP => ADP + CTP in the cytoplasm. nucleoside-diphosphate kinase (ATP:CDP) (EC 2.7.4.6), encoded by ndk.
- ADP + Phosphate + CTP + 2 H+ => ATP + NH3 + UTP in the cytoplasm. UTP:ammonia ligase(ADP-forming) (EC 6.3.4.2), encoded by pyrG.
- H2O + ATP + L-Glutamine + UTP => ADP + Phosphate + L-Glutamate + CTP + 2 H+ in the cytoplasm. CTP synthase (glutamine) (EC 6.3.4.2), encoded by pyrG.
- ADP + CTP => ATP + CDP in the cytoplasm. nucleoside-diphosphate kinase (ATP:CDP) (EC 2.7.4.6), encoded by ndk.
- ATP + NH3 + UTP => ADP + Phosphate + CTP + 2 H+ in the cytoplasm. UTP:ammonia ligase(ADP-forming) (EC 6.3.4.2), encoded by pyrG.
- ADP + UTP => ATP + UDP in the cytoplasm. nucleoside-diphosphate kinase (ATP:UDP) (EC 2.7.4.6), encoded by ndk.
- H2O + CMP => Phosphate + H+ + Cytidine in the cytoplasm. 5-nucleotidase (CMP) (EC 3.1.3.5, 3.1.3.91), encoded by surE.
- ADP + UDP => ATP + UMP in the cytoplasm. UMP kinase (EC 2.7.4.14, 2.7.4.22, 2.7.4.4), encoded by pyrH.
- ATP + UDP => ADP + UTP in the cytoplasm. nucleoside-diphosphate kinase (ATP:UDP) (EC 2.7.4.6), encoded by ndk.